Glutathione metabolism in Haemophilus influenzae R2846
Subsystem of 262727.7 (emmamglass/PATHGENN), a genome-scale metabolic model of Haemophilus influenzae R2846. It holds 6 reactions and 8 genes.
The model file names no subsystems; reactions are grouped by the subsystem or pathway that their identifiers have in BiGG, VMH, KEGG or MetaCyc, so a group may be only a fragment of its pathway.
Identifiers like tid:Thein_1728 are KEGG genes, often of other species, which seem to stand in for this genome's matching genes.

reaction | equation | compartment | EC | gene rule | PMID
rxn31689_c: Cytosol Aminopeptidase | R-S-Cysteinylglycine + H2O ⇌ R-S-Alanine + Glycine | cytosol | 3.4.11.1, 3.4.11.2, 3.4.11.23 | tid:Thein_1728 or hit:NTHI2013 or hie:R2846_1442 or hip:CGSHiEE_08720 or hie:R2846_1090 | -
rxn32991_c: L-cysteinylglycine dipeptidase | Cys-Gly + H2O ⇌ L-Cysteine + Glycine | cytosol | 3.4.11.1, 3.4.11.2, 3.4.11.23 | tid:Thein_1728 or hit:NTHI2013 or hie:R2846_1442 or hip:CGSHiEE_08720 or hie:R2846_1090 | -
rxn32133_c: Glutathione Reductase (Nadph) | Oxidized glutathione + NADPH + H+ ⇌ NADP + 2 GSH | cytosol | 1.6.4.2, 1.8.1.7 | hie:R2846_0476 | -
rxn01403_c: gamma-L-Glutamyl-L-cysteinyl-glycine:spermidine ligase (ADP-forming) | Spermidine + ATP + GSH → Glutathionylspermidine + ADP + Phosphate + H+ | cytosol | 6.3.1.8, 6.3.1.9 | azq:G3580_01035 | -
rxn01404_c: gamma-L-Glutamyl-L-cysteinyl-glycine:spermidine amidase | H2O + Glutathionylspermidine ⇌ GSH + Spermidine | cytosol | 3.5.1.-, 3.5.1.78 | azq:G3580_01035 | -
rxn12049_c: S-adenosylmethioninamine:cadaverine 3-aminopropyltransferase | Cadaverine + S-Adenosylmethioninamine ⇌ Aminopropylcadaverine + H+ + 5-Methylthioadenosine | cytosol | 2.5.1.16 | bdz:DOM22_00425 | -

Genes: tid:Thein_1728, hit:NTHI2013, hie:R2846_1442, hip:CGSHiEE_08720, hie:R2846_1090, azq:G3580_01035, hie:R2846_0476, bdz:DOM22_00425